Path2Models BMID000000141963: genome-scale metabolic model of Aciduliprofundum boonei (strain DSM 19572 / T469)
Generated automatically from KEGG and MetaCyc with the SuBliMinaL Toolbox for the Path2Models project (PMID 24180668). The file also holds 854 placeholder transport steps without genes, one for each metabolite, which are not listed.

The model has 754 reactions, 1650 metabolites and 650 genes. Metabolites by compartment: intracellular 809, extracellular 808, biomass 33.
The model assigns no subsystems; reactions are grouped by the KEGG pathway of their KEGG reaction, so a group may be only a fragment of its pathway. Arrows are two-way because the pipeline did not curate directions.

Subsystems (reactions, genes):
- Reactions with no subsystem: 218, 194
- Purine metabolism: 61, 100
- Pyrimidine metabolism: 46, 63
- Glycolysis / Gluconeogenesis: 40, 49
- Pyruvate metabolism: 30, 42
- Methane metabolism: 25, 46
- Citrate cycle (TCA cycle): 25, 37
- Carbon fixation pathways in prokaryotes: 25, 53
- Glyoxylate and dicarboxylate metabolism: 25, 34
- Aminoacyl-tRNA biosynthesis: 25, 43
- Alanine, aspartate and glutamate metabolism: 23, 31
- Arginine and proline metabolism: 23, 31
- Carbon fixation in photosynthetic organisms: 21, 25
- Pentose phosphate pathway: 20, 24
- Glycine, serine and threonine metabolism: 20, 29
- One carbon pool by folate: 20, 16
- Cysteine and methionine metabolism: 18, 22
- Amino sugar and nucleotide sugar metabolism: 13, 18
- Terpenoid backbone biosynthesis: 13, 15
- Riboflavin metabolism: 13, 13
- Nicotinate and nicotinamide metabolism: 13, 18
- Glycerophospholipid metabolism: 12, 11
- Folate biosynthesis: 12, 14
- Valine, leucine and isoleucine degradation: 11, 20
- Starch and sucrose metabolism: 10, 10
- Butanoate metabolism: 10, 21
- Propanoate metabolism: 10, 17
- Nitrogen metabolism: 10, 14
- Ubiquinone and other terpenoid-quinone biosynthesis: 9, 7
- Valine, leucine and isoleucine biosynthesis: 9, 10
- Fructose and mannose metabolism: 8, 6
- Fatty acid biosynthesis: 8, 4
- Sulfur metabolism: 8, 9
- Cyanoamino acid metabolism: 8, 9
- Phenylalanine, tyrosine and tryptophan biosynthesis: 8, 3
- Thiamine metabolism: 8, 9
- Pantothenate and CoA biosynthesis: 8, 7
- Histidine metabolism: 7, 7
- Streptomycin biosynthesis: 7, 14
- Galactose metabolism: 6, 7
- Tyrosine metabolism: 6, 4
- Porphyrin and chlorophyll metabolism: 6, 8
- Lysine biosynthesis: 5, 9
- Tropane, piperidine and pyridine alkaloid biosynthesis: 5, 4
- Phenylalanine metabolism: 5, 3
- Glycerolipid metabolism: 5, 5
- Biotin metabolism: 5, 6
- Inositol phosphate metabolism: 4, 4
- Glutathione metabolism: 4, 3
- C5-Branched dibasic acid metabolism: 4, 6
- Isoquinoline alkaloid biosynthesis: 4, 3
- Selenocompound metabolism: 4, 5
- Polyketide sugar unit biosynthesis: 4, 10
- Fatty acid degradation: 3, 2
- Lysine degradation: 3, 3
- D-Glutamine and D-glutamate metabolism: 3, 9
- beta-Alanine metabolism: 3, 2
- Chloroalkane and chloroalkene degradation: 3, 2
- Taurine and hypotaurine metabolism: 3, 4
- Retinol metabolism: 3, 2
- Pentose and glucuronate interconversions: 2, 3
- Biosynthesis of unsaturated fatty acids: 2, 4
- Synthesis and degradation of ketone bodies: 2, 2
- Benzoate degradation: 2, 2
- Tryptophan metabolism: 2, 3
- Butirosin and neomycin biosynthesis: 2, 2
- Naphthalene degradation: 2, 1
- Aminobenzoate degradation: 2, 2
- Vitamin B6 metabolism: 2, 3
- Lipoic acid metabolism: 2, 2
- N-Glycan biosynthesis: 2, 2
- Fatty acid elongation: 1, 1
- Betalain biosynthesis: 1, 1
- Novobiocin biosynthesis: 1, 2
- Biosynthesis of vancomycin group antibiotics: 1, 2
- Various types of N-glycan biosynthesis: 1, 1
- Phenylpropanoid biosynthesis: 1, 1
- Biosynthesis of ansamycins: 1, 2
- Nitrotoluene degradation: 1, 8
- Biosynthesis of type II polyketide products: 1, 1
- Glucosinolate biosynthesis: 1, 0
- Atrazine degradation: 1, 1
- Ascorbate and aldarate metabolism: 1, 1
- Chlorocyclohexane and chlorobenzene degradation: 1, 1

Biomass reaction BIOMASS_REACTION: glycine + L-tyrosine zwitterion + L-aspartate(1-) + L-lysinium(1+) + L-threonine zwitterion + L-isoleucine zwitterion + L-leucine zwitterion + L-valine zwitterion + L-argininium(1+) + L-asparagine zwitterion + glutamate(1-) + L-glutamine zwitterion + L-proline + L-histidine zwitterion + L-alanine zwitterion + L-serine + L-cysteine zwitterion + L-methionine zwitterion + L-phenylalanine + L-tryptophan zwitterion + AMP + GMP(3-) + CMP + UMP(2-) + dAMP + dGMP(2-) + dCMP(2-) + dTMP + glycogen + ATP => ADP + phosphate + biomass